# Biosynthesis of secondary metabolites - Thalassospira marina (part 3 of 3)
KEGG pathway thac01110
Organism: Thalassospira marina (Prokaryotes > Bacteria > Alphaproteobacteria > Thalassospira)
Projected from a reference pathway through KEGG orthologs, so not all of it need apply to this organism.

[Further reactions]
* 1,2-Diacyl-sn-glycerol <=> Phosphatidate. ATP + 1,2-Diacyl-sn-glycerol <=> ADP + Phosphatidate (R02240, EC 2.7.1.107). Catalysed by diacylglycerol kinase (ATP): CSC3H3_03225, CSC3H3_03430.
* Phosphatidylethanolamine <=> Phosphatidyl-N-methylethanolamine. S-Adenosyl-L-methionine + Phosphatidylethanolamine <=> S-Adenosyl-L-homocysteine + Phosphatidyl-N-methylethanolamine (R02056, EC 2.1.1.17). Catalysed by phosphatidylethanolamine/phosphatidyl-N-methylethanolamine N-methyltransferase: CSC3H3_19700.
* Phosphatidyl-N-methylethanolamine <=> Phosphatidyl-N-dimethylethanolamine. S-Adenosyl-L-methionine + Phosphatidyl-N-methylethanolamine <=> S-Adenosyl-L-homocysteine + Phosphatidyl-N-dimethylethanolamine (R03424, EC 2.1.1.71). Catalysed by phosphatidylethanolamine/phosphatidyl-N-methylethanolamine N-methyltransferase: CSC3H3_19700.
* Phosphatidyl-N-dimethylethanolamine <=> Phosphatidylcholine. S-Adenosyl-L-methionine + Phosphatidyl-N-dimethylethanolamine <=> S-Adenosyl-L-homocysteine + Phosphatidylcholine (R01320, EC 2.1.1.71). Catalysed by phosphatidylethanolamine/phosphatidyl-N-methylethanolamine N-methyltransferase: CSC3H3_19700.
* ADP <=> ATP. ATP + NDP <=> ADP + Nucleoside triphosphate (R00331, EC 2.7.4.6). Catalysed by nucleoside-diphosphate kinase: CSC3H3_06210.
* L-Glutamate 5-semialdehyde <=> L-Glutamyl 5-phosphate. L-Glutamate 5-semialdehyde + Orthophosphate + NADP+ <=> L-Glutamyl 5-phosphate + NADPH + H+ (R03313, EC 1.2.1.41). Catalysed by glutamate-5-semialdehyde dehydrogenase: CSC3H3_02290.
* N-Acetyl-L-glutamate 5-semialdehyde <=> N-Acetyl-L-glutamate 5-phosphate. N-Acetyl-L-glutamate 5-semialdehyde + Orthophosphate + NADP+ <=> N-Acetyl-L-glutamate 5-phosphate + NADPH + H+ (R03443, EC 1.2.1.38). Catalysed by N-acetyl-gamma-glutamyl-phosphate reductase: CSC3H3_07605.
* L-Ornithine <=> Putrescine. L-Ornithine <=> Putrescine + CO2 (R00670, EC 4.1.1.17). Catalysed by ornithine decarboxylase: CSC3H3_09850, CSC3H3_22185.
* sn-Glycerol 3-phosphate <=> Glycerone phosphate. sn-Glycerol 3-phosphate + NAD+ <=> Glycerone phosphate + NADH + H+ (R00842, EC 1.1.1.94). Catalysed by glycerol-3-phosphate dehydrogenase (NAD(P)+): CSC3H3_18325.
* sn-Glycerol 3-phosphate <=> Glycerone phosphate. sn-Glycerol 3-phosphate + NADP+ <=> Glycerone phosphate + NADPH + H+ (R00844, EC 1.1.1.94). Catalysed by glycerol-3-phosphate dehydrogenase (NAD(P)+): CSC3H3_18325.
* sn-Glycerol 3-phosphate <=> Glycerone phosphate. sn-Glycerol 3-phosphate + FAD <=> Glycerone phosphate + FADH2 (R00848, EC 1.1.5.3). Catalysed by glycerol-3-phosphate dehydrogenase: CSC3H3_03560, CSC3H3_12225, CSC3H3_23285.
* sn-Glycerol 3-phosphate <=> 1-Acyl-sn-glycerol 3-phosphate. Acyl phosphate + sn-Glycerol 3-phosphate <=> 1-Acyl-sn-glycerol 3-phosphate + Orthophosphate (R12241, EC 2.3.1.275). Catalysed by acyl phosphate:glycerol-3-phosphate acyltransferase: plsY (CSC3H3_08590).
* D-Ribulose 5-phosphate <=> D-Xylulose 5-phosphate (R01529, EC 5.1.3.1). Catalysed by ribulose-phosphate 3-epimerase: CSC3H3_18375.
* 2-Polyprenyl-6-methoxyphenol <=> 2-Polyprenyl-6-methoxy-1,4-benzoquinone. 2-Polyprenyl-6-methoxyphenol + Oxygen <=> 2-Polyprenyl-6-methoxy-1,4-benzoquinone + H2O (R08773, EC 1.14.13.-). Catalysed by 2-octaprenyl-6-methoxyphenol hydroxylase: CSC3H3_07205, CSC3H3_18120.
* 2-Polyprenyl-6-methoxy-1,4-benzoquinone <=> 2-Polyprenyl-3-methyl-6-methoxy-1,4-benzoquinone. 2-Polyprenyl-6-methoxy-1,4-benzoquinone + S-Adenosyl-L-methionine <=> 2-Polyprenyl-3-methyl-6-methoxy-1,4-benzoquinone + S-Adenosyl-L-homocysteine (R08774). Catalysed by demethylmenaquinone methyltransferase / 2-methoxy-6-polyprenyl-1,4-benzoquinol methylase: CSC3H3_00685.
* D-Fructose 6-phosphate <=> D-Fructose 1,6-bisphosphate. ATP + D-Fructose 6-phosphate <=> ADP + D-Fructose 1,6-bisphosphate (R00756, EC 2.7.1.11). Catalysed by ATP-dependent phosphofructokinase / diphosphate-dependent phosphofructokinase: CSC3H3_12995.
* D-Fructose 1,6-bisphosphate <=> Glycerone phosphate + D-Glyceraldehyde 3-phosphate (R01068, EC 4.1.2.13). Catalysed by fructose-bisphosphate aldolase, class II: CSC3H3_09265, CSC3H3_22350.
* D-Glyceraldehyde 3-phosphate <=> Glycerone phosphate (R01015, EC 5.3.1.1). Catalysed by triosephosphate isomerase (TIM): CSC3H3_10080.
* D-Glyceraldehyde 3-phosphate <=> 3-Phospho-D-glyceroyl phosphate. D-Glyceraldehyde 3-phosphate + Orthophosphate + NAD+ <=> 3-Phospho-D-glyceroyl phosphate + NADH + H+ (R01061, EC 1.2.1.12). Catalysed by glyceraldehyde 3-phosphate dehydrogenase (phosphorylating): gap (CSC3H3_06835).
* D-Glyceraldehyde 3-phosphate + D-Fructose 6-phosphate <=> D-Erythrose 4-phosphate + D-Xylulose 5-phosphate. D-Fructose 6-phosphate + D-Glyceraldehyde 3-phosphate <=> D-Erythrose 4-phosphate + D-Xylulose 5-phosphate (R01067, EC 2.2.1.1). Catalysed by transketolase: tkt (CSC3H3_06840), tkt (CSC3H3_22330).
* D-Glyceraldehyde 3-phosphate + Sedoheptulose 7-phosphate <=> D-Xylulose 5-phosphate + D-Ribose 5-phosphate. Sedoheptulose 7-phosphate + D-Glyceraldehyde 3-phosphate <=> D-Ribose 5-phosphate + D-Xylulose 5-phosphate (R01641, EC 2.2.1.1). Catalysed by transketolase: tkt.
* D-Ribose 5-phosphate <=> 5-Phospho-alpha-D-ribose 1-diphosphate. ATP + D-Ribose 5-phosphate <=> AMP + 5-Phospho-alpha-D-ribose 1-diphosphate (R01049, EC 2.7.6.1). Catalysed by ribose-phosphate pyrophosphokinase: CSC3H3_15505.
* D-Ribose 5-phosphate <=> D-Ribulose 5-phosphate (R01056, EC 5.3.1.6). Catalysed by ribose 5-phosphate isomerase B: rpiB (CSC3H3_09755).
* D-Glyceraldehyde 3-phosphate + Sedoheptulose 7-phosphate <=> D-Erythrose 4-phosphate + D-Fructose 6-phosphate. Sedoheptulose 7-phosphate + D-Glyceraldehyde 3-phosphate <=> D-Erythrose 4-phosphate + D-Fructose 6-phosphate (R08575, EC 2.2.1.2). Catalysed by transaldolase: fsa (CSC3H3_01730).
* D-Fructose 6-phosphate <=> D-Fructose 1,6-bisphosphate. D-Fructose 1,6-bisphosphate + H2O <=> D-Fructose 6-phosphate + Orthophosphate (R00762, EC 3.1.3.11). Catalysed by fructose-1,6-bisphosphatase I: CSC3H3_22345; fructose-1,6-bisphosphatase II / sedoheptulose-1,7-bisphosphatase: glpX (CSC3H3_07670).
* D-Fructose 6-phosphate <=> D-Fructose 1,6-bisphosphate. Diphosphate + D-Fructose 6-phosphate <=> Orthophosphate + D-Fructose 1,6-bisphosphate (R00764, EC 2.7.1.90). Catalysed by ATP-dependent phosphofructokinase / diphosphate-dependent phosphofructokinase: CSC3H3_12995.
* 2-Oxoadipate <=> Glutaryl-CoA. 2-Oxoadipate + CoA + NAD+ <=> Glutaryl-CoA + CO2 + NADH + H+ (R01933, EC 1.2.1.-). Catalysed by dihydrolipoyl dehydrogenase: CSC3H3_01615, lpdA; 2-oxoglutarate dehydrogenase E2 component (dihydrolipoamide succinyltransferase): CSC3H3_01620.
* Glutaryl-CoA <=> Crotonoyl-CoA. Glutaryl-CoA + Electron-transferring flavoprotein <=> Crotonoyl-CoA + Reduced electron-transferring flavoprotein + CO2 (R02488, EC 1.3.8.6). Catalysed by glutaryl-CoA dehydrogenase: CSC3H3_16080.
* Indole <=> L-Tryptophan. L-Serine + Indole <=> L-Tryptophan + H2O (R00674, EC 4.2.1.20). Catalysed by tryptophan synthase alpha chain: CSC3H3_17140, CSC3H3_19080; tryptophan synthase beta chain: trpB.
* Agmatine <=> Putrescine. Agmatine + H2O <=> Putrescine + Urea (R01157, EC 3.5.3.11). Catalysed by agmatinase: speB (CSC3H3_10520), CSC3H3_14305.
* Propanoyl-CoA <=> (S)-Methylmalonyl-CoA. ATP + Propanoyl-CoA + HCO3- <=> ADP + Orthophosphate + (S)-Methylmalonyl-CoA (R01859, EC 6.4.1.3). Catalysed by propionyl-CoA carboxylase alpha subunit: CSC3H3_06050; propionyl-CoA carboxylase beta subunit: CSC3H3_06045.
* Prephenate <=> 3-(4-Hydroxyphenyl)pyruvate. Prephenate + NAD+ <=> 3-(4-Hydroxyphenyl)pyruvate + CO2 + NADH + H+ (R01728, EC 1.3.1.12). Catalysed by cyclohexadieny/prephenate dehydrogenase: CSC3H3_16830.
* Isocitrate <=> Oxalosuccinate. Isocitrate + NADP+ <=> Oxalosuccinate + NADPH + H+ (R01899, EC 1.1.1.42). Catalysed by isocitrate dehydrogenase: CSC3H3_13565.
* Oxalosuccinate <=> 2-Oxoglutarate. Oxalosuccinate <=> 2-Oxoglutarate + CO2 (R00268, EC 1.1.1.42). Catalysed by isocitrate dehydrogenase: CSC3H3_13565.
* (S)-Malate <=> Fumarate. (S)-Malate <=> Fumarate + H2O (R01082, EC 4.2.1.2). Catalysed by fumarate hydratase, class I: CSC3H3_05145; fumarate hydratase, class II: fumC (CSC3H3_03595), fumC (CSC3H3_22740).
* alpha-D-Glucose 6-phosphate <=> beta-D-Glucose 6-phosphate (R02739, EC 5.3.1.9). Catalysed by glucose-6-phosphate isomerase: CSC3H3_10505.
* beta-D-Glucose 6-phosphate <=> D-Glucono-1,5-lactone 6-phosphate. beta-D-Glucose 6-phosphate + NADP+ <=> D-Glucono-1,5-lactone 6-phosphate + NADPH + H+ (R02736, EC 1.1.1.363, 1.1.1.49). Catalysed by glucose-6-phosphate 1-dehydrogenase: zwf (CSC3H3_05585).
* D-Glucono-1,5-lactone 6-phosphate <=> 6-Phospho-D-gluconate. D-Glucono-1,5-lactone 6-phosphate + H2O <=> 6-Phospho-D-gluconate (R02035, EC 3.1.1.31). Catalysed by 6-phosphogluconolactonase: pgl (CSC3H3_05590).
* 6-Phospho-D-gluconate <=> D-Ribulose 5-phosphate. 6-Phospho-D-gluconate + NADP+ <=> D-Ribulose 5-phosphate + CO2 + NADPH + H+ (R01528, EC 1.1.1.44). Catalysed by 6-phosphogluconate dehydrogenase: CSC3H3_23185.
* 6-Phospho-D-gluconate <=> D-Ribulose 5-phosphate. 6-Phospho-D-gluconate + NAD+ <=> D-Ribulose 5-phosphate + CO2 + NADH + H+ (R10221, EC 1.1.1.343). Catalysed by 6-phosphogluconate dehydrogenase: CSC3H3_23185.
* beta-D-Glucose 6-phosphate <=> D-Glucono-1,5-lactone 6-phosphate. beta-D-Glucose 6-phosphate + NAD+ <=> D-Glucono-1,5-lactone 6-phosphate + NADH + H+ (R10907, EC 1.1.1.363). Catalysed by glucose-6-phosphate 1-dehydrogenase: zwf.
* alpha-D-Glucose 6-phosphate <=> beta-D-Fructose 6-phosphate (R02740, EC 5.3.1.9). Catalysed by glucose-6-phosphate isomerase: CSC3H3_10505.
* alpha-D-Glucose 6-phosphate <=> D-Fructose 6-phosphate (R13199, EC 5.3.1.9). Catalysed by glucose-6-phosphate isomerase: CSC3H3_10505.
* D-Glucose 6-phosphate <=> D-Glucose. ATP + D-Glucose <=> ADP + D-Glucose 6-phosphate (R00299, EC 2.7.1.2). Catalysed by glucokinase: glk (CSC3H3_05600).
* D-Glucono-1,5-lactone <=> D-Gluconic acid. D-Glucono-1,5-lactone + H2O <=> D-Gluconic acid (R01519, EC 3.1.1.17). Catalysed by gluconolactonase: CSC3H3_04570.
* D-Gluconic acid <=> 6-Phospho-D-gluconate. ATP + D-Gluconic acid <=> ADP + 6-Phospho-D-gluconate (R01737, EC 2.7.1.12). Catalysed by gluconokinase: CSC3H3_03780.
* D-Glucose <=> D-Glucono-1,5-lactone. D-Glucose + Ubiquinone <=> D-Glucono-1,5-lactone + Ubiquinol (R06620, EC 1.1.5.2). Catalysed by quinoprotein glucose dehydrogenase: CSC3H3_11990.
* D-Glucose 6-phosphate <=> D-Fructose 6-phosphate (R00771, EC 5.3.1.9). Catalysed by glucose-6-phosphate isomerase: CSC3H3_10505.
* 1D-myo-Inositol 3-phosphate <=> myo-Inositol. 1D-myo-Inositol 3-phosphate + H2O <=> myo-Inositol + Orthophosphate (R01187, EC 3.1.3.25). Catalysed by myo-inositol-1(or 4)-monophosphatase: CSC3H3_04740, CSC3H3_06800.
* myo-Inositol <=> 2,4,6/3,5-Pentahydroxycyclohexanone. myo-Inositol + NAD+ <=> 2,4,6/3,5-Pentahydroxycyclohexanone + NADH + H+ (R01183, EC 1.1.1.18). Catalysed by myo-inositol 2-dehydrogenase / D-chiro-inositol 1-dehydrogenase: iolG (CSC3H3_21650).
* L-Homoserine <=> O-Succinyl-L-homoserine. Succinyl-CoA + L-Homoserine <=> CoA + O-Succinyl-L-homoserine (R01777, EC 2.3.1.46). Catalysed by homoserine O-acetyltransferase/O-succinyltransferase: CSC3H3_16845.
* O-Succinyl-L-homoserine <=> Succinate + L-Cystathionine. O-Succinyl-L-homoserine + L-Cysteine <=> L-Cystathionine + Succinate (R03260, EC 2.5.1.48). Catalysed by cystathionine gamma-synthase: CSC3H3_07820.
* Succinate <=> Succinyl-CoA. ATP + Succinate + CoA <=> ADP + Orthophosphate + Succinyl-CoA (R00405, EC 6.2.1.5). Catalysed by succinyl-CoA synthetase alpha subunit: CSC3H3_01630; succinyl-CoA synthetase beta subunit: CSC3H3_01635.
* Succinate <=> Fumarate. Quinone + Succinate <=> Hydroquinone + Fumarate (R02164, EC 1.3.5.1). Catalysed by succinate dehydrogenase flavoprotein subunit: CSC3H3_17615; succinate dehydrogenase iron-sulfur subunit: CSC3H3_17610; succinate dehydrogenase cytochrome b subunit: sdhC (CSC3H3_17625); succinate dehydrogenase membrane anchor subunit: sdhD (CSC3H3_17620).
* Succinate <=> Succinyl-CoA. Succinyl-CoA + Acetate <=> Acetyl-CoA + Succinate (R10343, EC 2.8.3.18). Catalysed by succinyl-CoA:acetate CoA-transferase: CSC3H3_06490.
* L-Threonine <=> Glycine. L-Threonine <=> Glycine + Acetaldehyde (R00751, EC 4.1.2.48). Catalysed by threonine aldolase: CSC3H3_03655, CSC3H3_03660.
* L-Threonine <=> 2-Oxobutanoate. L-Threonine <=> 2-Oxobutanoate + Ammonia (R00996, EC 4.3.1.19). Catalysed by threonine dehydratase: CSC3H3_02855, CSC3H3_07940, CSC3H3_08190, CSC3H3_09860.
* beta-Citronellol <=> (R)-(+)-Citronellal. beta-Citronellol + NAD+ <=> (R)-(+)-Citronellal + NADH + H+ (R10125, EC 1.1.1.-). Catalysed by citronellol/citronellal dehydrogenase: CSC3H3_18555.
* Fe-coproporphyrin III <=> Coproporphyrin III. Fe-coproporphyrin III + 2 H+ <=> Coproporphyrin III + Fe2+ (R11329, EC 4.99.1.9). Catalysed by protoporphyrin/coproporphyrin ferrochelatase: CSC3H3_19595.
* Aminofructose 6-phosphate <=> Iminoerythrose 4-phosphate. Aminofructose 6-phosphate + D-Ribose 5-phosphate <=> Iminoerythrose 4-phosphate + Sedoheptulose 7-phosphate (R06590, EC 2.2.1.1). Catalysed by transketolase: tkt.
* AMP <=> ADP. ATP + AMP <=> 2 ADP (R00127, EC 2.7.4.3). Catalysed by adenylate kinase: CSC3H3_05930.
* IMP <=> 1-(5'-Phosphoribosyl)-5-formamido-4-imidazolecarboxamide. IMP + H2O <=> 1-(5'-Phosphoribosyl)-5-formamido-4-imidazolecarboxamide (R01127, EC 3.5.4.10). Catalysed by phosphoribosylaminoimidazolecarboxamide formyltransferase / IMP cyclohydrolase: purH (CSC3H3_18355).
* IMP <=> Xanthosine 5'-phosphate. IMP + NAD+ + H2O <=> Xanthosine 5'-phosphate + NADH + H+ (R01130, EC 1.1.1.205). Catalysed by IMP dehydrogenase: CSC3H3_05380.
* Xanthosine 5'-phosphate <=> Xanthine. Xanthosine 5'-phosphate + Diphosphate <=> Xanthine + 5-Phospho-alpha-D-ribose 1-diphosphate (R02142, EC 2.4.2.22, 2.4.2.8). Catalysed by hypoxanthine phosphoribosyltransferase: hpt (CSC3H3_12515); xanthine phosphoribosyltransferase: CSC3H3_00725.
* Xanthosine 5'-phosphate <=> Xanthosine. Xanthosine 5'-phosphate + H2O <=> Xanthosine + Orthophosphate (R02719, EC 3.1.3.5). Catalysed by 5'-nucleotidase: CSC3H3_10895; 5'/3'-nucleotidase: CSC3H3_09195; 5'-nucleotidase / UDP-sugar diphosphatase: CSC3H3_08775.
* Xanthosine <=> Xanthine. Xanthosine + Orthophosphate <=> Xanthine + alpha-D-Ribose 1-phosphate (R02297, EC 2.4.2.1). Catalysed by purine-nucleoside phosphorylase: CSC3H3_08805.
* L-Asparagine <=> L-Aspartate. L-Asparagine + H2O <=> L-Aspartate + Ammonia (R00485, EC 3.5.1.1). Catalysed by L-asparaginase: CSC3H3_22795; L-asparaginase / beta-aspartyl-peptidase: CSC3H3_21345.
* Sulfate <=> Adenylyl sulfate. ATP + Sulfate <=> Diphosphate + Adenylyl sulfate (R00529, EC 2.7.7.4). Catalysed by bifunctional enzyme CysN/CysC: CSC3H3_12330; sulfate adenylyltransferase subunit 2: CSC3H3_12325.
* L-Asparagine <=> L-Aspartate. ATP + L-Aspartate + L-Glutamine + H2O <=> AMP + Diphosphate + L-Asparagine + L-Glutamate (R00578, EC 6.3.5.4). Catalysed by asparagine synthase (glutamine-hydrolysing): asnB (CSC3H3_12230), CSC3H3_14195, asnB (CSC3H3_15445).
* N-Acetylornithine <=> L-Ornithine. N-Acetylornithine + H2O <=> Acetate + L-Ornithine (R00669, EC 3.5.1.16). Catalysed by acetylornithine deacetylase: argE (CSC3H3_00100), argE (CSC3H3_04985), CSC3H3_10650.
* (S)-Lactate <=> Pyruvate. (S)-Lactate + NAD+ <=> Pyruvate + NADH + H+ (R00703, EC 1.1.1.27). Catalysed by L-lactate dehydrogenase: CSC3H3_21825.
* Ethanol <=> Acetaldehyde. Ethanol + NADP+ <=> Acetaldehyde + NADPH + H+ (R00746, EC 1.1.1.2). Catalysed by alcohol dehydrogenase (NADP+): CSC3H3_07690.
* Ethanol <=> Acetaldehyde. Ethanol + NAD+ <=> Acetaldehyde + NADH + H+ (R00754, EC 1.1.1.1). Catalysed by S-(hydroxymethyl)glutathione dehydrogenase / alcohol dehydrogenase: CSC3H3_17365; alcohol dehydrogenase, propanol-preferring: CSC3H3_11425, CSC3H3_15475.
* 5-Phosphoribosylamine <=> 5-Phospho-alpha-D-ribose 1-diphosphate. 5-Phosphoribosylamine + Diphosphate + L-Glutamate <=> L-Glutamine + 5-Phospho-alpha-D-ribose 1-diphosphate + H2O (R01072, EC 2.4.2.14). Catalysed by amidophosphoribosyltransferase: CSC3H3_11905.
* L-Leucine <=> 4-Methyl-2-oxopentanoate. L-Leucine + H2O + NAD+ <=> 4-Methyl-2-oxopentanoate + Ammonia + NADH + H+ (R01088, EC 1.4.1.9). Catalysed by leucine dehydrogenase: CSC3H3_11665.
* L-Leucine <=> 4-Methyl-2-oxopentanoate. L-Leucine + 2-Oxoglutarate <=> 4-Methyl-2-oxopentanoate + L-Glutamate (R01090, EC 2.6.1.42). Catalysed by branched-chain amino acid aminotransferase: CSC3H3_04710, CSC3H3_09115, CSC3H3_15600.
* Butanoyl-CoA <=> Crotonoyl-CoA. Butanoyl-CoA + FAD <=> FADH2 + Crotonoyl-CoA (R01175, EC 1.3.8.1). Catalysed by butyryl-CoA dehydrogenase: CSC3H3_17730.
* alpha-D-Glucose <=> beta-D-Glucose (R01602, EC 5.1.3.3). Catalysed by aldose 1-epimerase: CSC3H3_12635, CSC3H3_22085.
* beta-D-Glucose <=> beta-D-Glucose 6-phosphate. ATP + beta-D-Glucose <=> ADP + beta-D-Glucose 6-phosphate (R01600, EC 2.7.1.2). Catalysed by glucokinase: glk.
* Apo-[acyl-carrier protein] <=> Acyl-carrier protein. CoA + Apo-[acyl-carrier protein] <=> Adenosine 3',5'-bisphosphate + Acyl-carrier protein (R01625, EC 2.7.8.7). Catalysed by holo-[acyl-carrier protein] synthase: CSC3H3_09930; enterobactin synthetase component D / holo-[acyl-carrier protein] synthase: CSC3H3_23090.
* alpha-D-Glucose <=> alpha-D-Glucose 6-phosphate. ATP + alpha-D-Glucose <=> ADP + alpha-D-Glucose 6-phosphate (R01786, EC 2.7.1.2). Catalysed by glucokinase: glk.
* N-Acetylornithine <=> N-Acetyl-L-glutamate 5-semialdehyde. N-Acetylornithine + 2-Oxoglutarate <=> N-Acetyl-L-glutamate 5-semialdehyde + L-Glutamate (R02283, EC 2.6.1.11). Catalysed by acetylornithine/N-succinyldiaminopimelate aminotransferase: CSC3H3_00190.
* (S)-3-Hydroxybutanoyl-CoA <=> Crotonoyl-CoA. (S)-3-Hydroxybutanoyl-CoA <=> Crotonoyl-CoA + H2O (R03026, EC 4.2.1.150, 4.2.1.17). Catalysed by enoyl-CoA hydratase: CSC3H3_20495; short-chain-enoyl-CoA hydratase: CSC3H3_06620.
* (S)-2-Methylbutanoyl-CoA <=> 2-Methylbut-2-enoyl-CoA. (S)-2-Methylbutanoyl-CoA + Acceptor <=> 2-Methylbut-2-enoyl-CoA + Reduced acceptor (R03172, EC 1.3.8.1). Catalysed by butyryl-CoA dehydrogenase: CSC3H3_17730.
* (S,S)-Butane-2,3-diol <=> (S)-Acetoin. (S,S)-Butane-2,3-diol + NAD+ <=> (S)-Acetoin + NADH + H+ (R03707, EC 1.1.1.76). Catalysed by meso-butanediol dehydrogenase / (S,S)-butanediol dehydrogenase / diacetyl reductase: CSC3H3_14220.
* 5-Phosphoribosylamine <=> 5'-Phosphoribosylglycinamide. ATP + 5-Phosphoribosylamine + Glycine <=> ADP + Orthophosphate + 5'-Phosphoribosylglycinamide (R04144, EC 6.3.4.13). Catalysed by phosphoribosylamine---glycine ligase: CSC3H3_03360.
* 5'-Phosphoribosylglycinamide <=> 5'-Phosphoribosyl-N-formylglycinamide. 10-Formyltetrahydrofolate + 5'-Phosphoribosylglycinamide <=> Tetrahydrofolate + 5'-Phosphoribosyl-N-formylglycinamide (R04325, EC 2.1.2.2). Catalysed by phosphoribosylglycinamide formyltransferase 1: CSC3H3_06230.
* 5'-Phosphoribosyl-N-formylglycinamide <=> 2-(Formamido)-N1-(5'-phosphoribosyl)acetamidine. ATP + 5'-Phosphoribosyl-N-formylglycinamide + L-Glutamine + H2O <=> ADP + Orthophosphate + 2-(Formamido)-N1-(5'-phosphoribosyl)acetamidine + L-Glutamate (R04463, EC 6.3.5.3). Catalysed by phosphoribosylformylglycinamidine synthase subunit PurS: CSC3H3_13845; phosphoribosylformylglycinamidine synthase subunit PurQ / glutaminase: CSC3H3_13850; phosphoribosylformylglycinamidine synthase subunit PurL: CSC3H3_13855.
* 2-(Formamido)-N1-(5'-phosphoribosyl)acetamidine <=> Aminoimidazole ribotide. ATP + 2-(Formamido)-N1-(5'-phosphoribosyl)acetamidine <=> ADP + Orthophosphate + Aminoimidazole ribotide (R04208, EC 6.3.3.1). Catalysed by phosphoribosylformylglycinamidine cyclo-ligase: CSC3H3_06235.
* Aminoimidazole ribotide <=> 5-Carboxyamino-1-(5-phospho-D-ribosyl)imidazole. ATP + Aminoimidazole ribotide + HCO3- <=> ADP + Orthophosphate + 5-Carboxyamino-1-(5-phospho-D-ribosyl)imidazole (R07404, EC 6.3.4.18). Catalysed by 5-(carboxyamino)imidazole ribonucleotide synthase: CSC3H3_13015.
* 5-Carboxyamino-1-(5-phospho-D-ribosyl)imidazole <=> 1-(5-Phospho-D-ribosyl)-5-amino-4-imidazolecarboxylate (R07405, EC 5.4.99.18). Catalysed by 5-(carboxyamino)imidazole ribonucleotide mutase: purE (CSC3H3_13010).
* 1-(5-Phospho-D-ribosyl)-5-amino-4-imidazolecarboxylate <=> 1-(5'-Phosphoribosyl)-5-amino-4-(N-succinocarboxamide)-imidazole. ATP + 1-(5-Phospho-D-ribosyl)-5-amino-4-imidazolecarboxylate + L-Aspartate <=> ADP + Orthophosphate + 1-(5'-Phosphoribosyl)-5-amino-4-(N-succinocarboxamide)-imidazole (R04591, EC 6.3.2.6). Catalysed by phosphoribosylaminoimidazole-succinocarboxamide synthase: CSC3H3_13840.
* 1-(5'-Phosphoribosyl)-5-amino-4-(N-succinocarboxamide)-imidazole <=> 1-(5'-Phosphoribosyl)-5-amino-4-imidazolecarboxamide. 1-(5'-Phosphoribosyl)-5-amino-4-(N-succinocarboxamide)-imidazole <=> Fumarate + 1-(5'-Phosphoribosyl)-5-amino-4-imidazolecarboxamide (R04559, EC 4.3.2.2). Catalysed by adenylosuccinate lyase: CSC3H3_13805.
* 1-(5'-Phosphoribosyl)-5-amino-4-imidazolecarboxamide <=> 1-(5'-Phosphoribosyl)-5-formamido-4-imidazolecarboxamide. 10-Formyltetrahydrofolate + 1-(5'-Phosphoribosyl)-5-amino-4-imidazolecarboxamide <=> Tetrahydrofolate + 1-(5'-Phosphoribosyl)-5-formamido-4-imidazolecarboxamide (R04560, EC 2.1.2.3). Catalysed by phosphoribosylaminoimidazolecarboxamide formyltransferase / IMP cyclohydrolase: purH.
* (2S,3S)-3-Hydroxy-2-methylbutanoyl-CoA <=> 2-Methylbut-2-enoyl-CoA. (2S,3S)-3-Hydroxy-2-methylbutanoyl-CoA <=> 2-Methylbut-2-enoyl-CoA + H2O (R04204, EC 4.2.1.17). Catalysed by enoyl-CoA hydratase: CSC3H3_20495.
* 2-Octaprenyl-6-methoxy-1,4-benzoquinone <=> 2-Octaprenyl-3-methyl-6-methoxy-1,4-benzoquinone. 2-Octaprenyl-6-methoxy-1,4-benzoquinone + S-Adenosyl-L-methionine <=> 2-Octaprenyl-3-methyl-6-methoxy-1,4-benzoquinone + S-Adenosyl-L-homocysteine (R04990). Catalysed by demethylmenaquinone methyltransferase / 2-methoxy-6-polyprenyl-1,4-benzoquinol methylase: CSC3H3_00685.
* 2-Octaprenyl-3-methyl-5-hydroxy-6-methoxy-1,4-benzoquinone <=> Ubiquinone-8. 2-Octaprenyl-3-methyl-5-hydroxy-6-methoxy-1,4-benzoquinone + S-Adenosyl-L-methionine <=> Ubiquinone-8 + S-Adenosyl-L-homocysteine (R05614, EC 2.1.1.64). Catalysed by 2-polyprenyl-6-hydroxyphenyl methylase / 3-demethylubiquinone-9 3-methyltransferase: CSC3H3_13195.
* meso-2,3-Butanediol <=> (R)-Acetoin. meso-2,3-Butanediol + NAD+ <=> (R)-Acetoin + NADH + H+ (R10505, EC 1.1.1.-). Catalysed by meso-butanediol dehydrogenase / (S,S)-butanediol dehydrogenase / diacetyl reductase: CSC3H3_14220.
* UDP-glucose <=> D-Glucose 1-phosphate. UTP + D-Glucose 1-phosphate <=> Diphosphate + UDP-glucose (R00289, EC 2.7.7.9). Catalysed by UTP--glucose-1-phosphate uridylyltransferase: galU (CSC3H3_11620).
* D-Fructose <=> D-Fructose 6-phosphate. ATP + D-Fructose <=> ADP + D-Fructose 6-phosphate (R00760, EC 2.7.1.4). Catalysed by fructokinase: CSC3H3_10510.
* Sucrose <=> D-Fructose. Sucrose + H2O <=> D-Fructose + D-Glucose (R00801, EC 3.2.1.20). Catalysed by alpha-glucosidase: CSC3H3_05575.
* Enzyme N6-(dihydrolipoyl)lysine + NAD+ <=> Enzyme N6-(lipoyl)lysine + NADH + H+ (R07618, EC 1.8.1.4). Catalysed by dihydrolipoyl dehydrogenase: CSC3H3_01615, lpdA.

[Other genes on the map]
* CSC3H3_14110: pyruvate, phosphate dikinase [K01006; EC 2.7.9.1]
* CSC3H3_09695: phosphate acyltransferase [K03621; EC 2.3.1.274]
* CSC3H3_05625: hypothetical protein [K24843]
* CSC3H3_23815: AcsD protein [K28704; EC 6.3.2.-]

[Modules complete in this genome]
* Valine/isoleucine biosynthesis, pyruvate => valine / 2-oxobutanoate => isoleucine (M00019)
* Cysteine biosynthesis, serine => cysteine (M00021)
* Shikimate pathway, phosphoenolpyruvate + erythrose-4P => chorismate (M00022)
* Tryptophan biosynthesis, chorismate => tryptophan (M00023)
* Riboflavin biosynthesis, plants and bacteria, GTP => riboflavin/FMN/FAD (M00125)
* Histidine biosynthesis, PRPP => histidine (M00026)
* Threonine biosynthesis, aspartate => homoserine => threonine (M00018)
* Leucine biosynthesis, 2-oxoisovalerate => 2-oxoisocaproate (M00432)
* dTDP-L-Rha biosynthesis, Glc-1P => dTDP-L-Rha (M00793)
